One subsystem of SRR9220087.asm1 (Gibbons-Lab/2021_microbiome_course_data), a genome-scale metabolic model of an organism or community that the file does not name: 5 reactions.
The model file names no subsystems; reactions are grouped by the subsystem or pathway that their identifiers have in BiGG, VMH, KEGG or MetaCyc, so a group may be only a fragment of its pathway.

- 3-Dehydroshikimate => 3,4-Dihydroxybenzoate + H2O in the cytosol. Dehydroshikimate dehydratase (EC 4.2.1.118), no gene assigned.
- 3,4-Dihydroxybenzoate + O2 => Cis,cis-Butadiene-1,2,4-tricarboxylate + 2 H+ in the cytosol. Protocatechuate 3 4 dioxygenase (EC 1.13.11.3), no gene assigned.
- Cis,cis-Butadiene-1,2,4-tricarboxylate + H+ => 4-Carboxymuconolactone in the cytosol. 3 carboxy cis cis muconate cycloisomerase (EC 5.5.1.2), no gene assigned.
- 5-Oxo-4,5-dihydrofuran-2-acetate + H2O => 3-Oxoadipate + H+ in the cytosol. 3-oxoadipate enol-lactone hydrolase (EC 3.1.1.24), no gene assigned.
- 3-Oxoadipate + Succinyl-CoA => 3-Oxoadipyl-CoA + Succinate in the cytosol. 3-oxoadipate CoA-transferase (EC 2.8.3.6), no gene assigned.

Subsystem: Aromatic Compounds Degradation, B Ketoadipate pathway